Fe(III)-reduction and Fe(II) transport in Arabidopsis thaliana
Subsystem of ArabidopsisJuvenileLeafModel (emilpaulitz/PCM), a genome-scale metabolic model of Arabidopsis thaliana. It holds 4 reactions and 10 genes.

1. Ferric-chelate reductase (rxn289_c), EC 1.16.1.7
   2 Fe3+ + NADH <=> NAD+ + H+ + 2 Fe2+  (cytoplasm)
   Genes: ACYB-2 or CYB-1 or AT1G26100 or FRO7 or FRO8 or FRO2 or FRO5 or FRO4 or FRO3 or FRO1

2. Ferric-chelate reductase (rxn289_p), EC 1.16.1.7
   2 Fe3+ + NADH <=> 2 Fe2+ + H+ + NAD+  (plastid)
   Genes: ACYB-2 or CYB-1 or AT1G26100 or FRO7 or FRO8 or FRO2 or FRO5 or FRO4 or FRO3 or FRO1

3. Ferric-chelate reductase (rxn289_m), EC 1.16.1.7
   NADH + 2 Fe3+ <=> NAD+ + 2 Fe2+ + H+  (mitochondrion)
   Genes: ACYB-2 or CYB-1 or AT1G26100 or FRO7 or FRO8 or FRO2 or FRO5 or FRO4 or FRO3 or FRO1

4. Ferric-chelate reductase (rxn289_v), EC 1.16.1.7
   NADH + 2 Fe3+ <=> 2 Fe2+ + NAD+ + H+  (vacuole)
   Genes: ACYB-2 or CYB-1 or AT1G26100 or FRO7 or FRO8 or FRO2 or FRO5 or FRO4 or FRO3 or FRO1